Cell Envelope Biosynthesis in Veillonella sp.
Subsystem of Veillonella sp. 3_1_44 (cgj-tang/MAMBO_MCMC_run), a genome-scale metabolic model of Veillonella sp.. It holds 40 reactions and 19 genes.
The model file names no subsystems; reactions are grouped by the subsystem or pathway that their identifiers have in BiGG, VMH, KEGG or MetaCyc, so a group may be only a fragment of its pathway.

reaction | equation | compartment | EC | gene rule | PMID
3OAR40: 3-oxoacyl-[acyl-carrier-protein] reductase (n-C4:0) | Acetoacetyl-ACP + H+ + NADPH <-> (3R)-3-Hydroxyacyl-[acyl-carrier protein] + NADP+ | cytosol | 1.1.1.100 | 0000000.0.peg.99 [g6] | -
3HAD40: 3-hydroxyacyl-[acyl-carrier-protein] dehydratase (n-C4:0) | (3R)-3-Hydroxyacyl-[acyl-carrier protein] -> But-2-enoyl-[acyl-carrier protein] + H2O | cytosol | 4.2.1.59 | 0000000.0.peg.1806 [g4] | -
3OAS100: 3-oxoacyl-[acyl-carrier-protein] synthase (n-C10:0) | H+ + Malonyl-[acyl-carrier protein] + Octanoyl-ACP (n-C8:0ACP) -> 3-Oxodecanoyl-[acyl-carrier protein] + acyl carrier protein + CO2 | cytosol | 2.3.1.41 | 0000000.0.peg.102 [g7] and 0000000.0.peg.96 [g8] | -
3OAR100: 3-oxoacyl-[acyl-carrier-protein] reductase (n-C10:0) | 3-Oxodecanoyl-[acyl-carrier protein] + H+ + NADPH <-> (R)-3-Hydroxydecanoyl-[acyl-carrier protein] + NADP+ | cytosol | 1.1.1.100 | 0000000.0.peg.99 [g6] | -
3HAD100: 3-hydroxyacyl-[acyl-carrier-protein] dehydratase (n-C10:0) | (R)-3-Hydroxydecanoyl-[acyl-carrier protein] -> H2O + trans-Dec-2-enoyl-[acyl-carrier protein] | cytosol | 4.2.1.59 | 0000000.0.peg.1806 [g4] | -
AACPS7: acyl-[acyl-carrier-protein] synthetase  (n-C12:0) | acyl carrier protein + ATP + laurate -> AMP + Dodecanoyl-ACP (n-C12:0ACP) + Diphosphate | cytosol | 6.2.1.20 | - | -
3OAS140: 3-oxoacyl-[acyl-carrier-protein] synthase (n-C14:0) | Dodecanoyl-ACP (n-C12:0ACP) + H+ + Malonyl-[acyl-carrier protein] -> 3-Oxotetradecanoyl-[acyl-carrier protein] + acyl carrier protein + CO2 | cytosol | 2.3.1.41 | 0000000.0.peg.102 [g7] and 0000000.0.peg.96 [g8] | -
3OAR140: 3-oxoacyl-[acyl-carrier-protein] reductase (n-C14:0) | 3-Oxotetradecanoyl-[acyl-carrier protein] + H+ + NADPH <-> (R)-3-Hydroxytetradecanoyl-[acyl-carrier protein] + NADP+ | cytosol | 1.1.1.100 | 0000000.0.peg.99 [g6] | -
3HAD140: 3-hydroxyacyl-[acyl-carrier-protein] dehydratase (n-C14:0) | (R)-3-Hydroxytetradecanoyl-[acyl-carrier protein] -> H2O + trans-Tetradec-2-enoyl-[acyl-carrier protein] | cytosol | 4.2.1.59 | 0000000.0.peg.1806 [g4] | -
3OAS120: 3-oxoacyl-[acyl-carrier-protein] synthase (n-C12:0) | Decanoyl-ACP (n-C10:0ACP) + H+ + Malonyl-[acyl-carrier protein] -> 3-Oxododecanoyl-[acyl-carrier protein] + acyl carrier protein + CO2 | cytosol | 2.3.1.41 | 0000000.0.peg.102 [g7] and 0000000.0.peg.96 [g8] | -
3OAR120: 3-oxoacyl-[acyl-carrier-protein] reductase (n-C12:0) | 3-Oxododecanoyl-[acyl-carrier protein] + H+ + NADPH <-> (R)-3-Hydroxydodecanoyl-[acyl-carrier protein] + NADP+ | cytosol | 1.1.1.100 | 0000000.0.peg.99 [g6] | -
3HAD120: 3-hydroxyacyl-[acyl-carrier-protein] dehydratase (n-C12:0) | (R)-3-Hydroxydodecanoyl-[acyl-carrier protein] -> H2O + trans-Dodec-2-enoyl-[acyl-carrier protein] | cytosol | 4.2.1.59 | 0000000.0.peg.1806 [g4] | -
3OAS160: 3-oxoacyl-[acyl-carrier-protein] synthase (n-C16:0) | H+ + Malonyl-[acyl-carrier protein] + Myristoyl-ACP (n-C14:0ACP) -> 3-Oxohexadecanoyl-[acyl-carrier protein] + acyl carrier protein + CO2 | cytosol | 2.3.1.41 | 0000000.0.peg.102 [g7] and 0000000.0.peg.96 [g8] | -
3OAR160: 3-oxoacyl-[acyl-carrier-protein] reductase (n-C16:0) | 3-Oxohexadecanoyl-[acyl-carrier protein] + H+ + NADPH <-> R-3-hydroxypalmitoyl-[acyl-carrier protein] + NADP+ | cytosol | 1.1.1.100 | 0000000.0.peg.99 [g6] | -
3HAD160: 3-hydroxyacyl-[acyl-carrier-protein] dehydratase (n-C16:0) | R-3-hydroxypalmitoyl-[acyl-carrier protein] -> H2O + trans-Hexadec-2-enoyl-[acyl-carrier protein] | cytosol | 4.2.1.59 | 0000000.0.peg.1806 [g4] | -
3OAS180: 3-oxoacyl-[acyl-carrier-protein] synthase (n-C18:0) | H+ + Malonyl-[acyl-carrier protein] + Palmitoyl-ACP (n-C16:0ACP) -> 3-Oxooctadecanoyl-[acyl-carrier protein] + acyl carrier protein + CO2 | cytosol | 2.3.1.41 | 0000000.0.peg.102 [g7] and 0000000.0.peg.96 [g8] | -
3OAR180: 3-oxoacyl-[acyl-carrier-protein] reductase (n-C18:0) | 3-Oxooctadecanoyl-[acyl-carrier protein] + H+ + NADPH <-> (R)-3-Hydroxyoctadecanoyl-[acyl-carrier protein] + NADP+ | cytosol | 1.1.1.100 | 0000000.0.peg.99 [g6] | -
3HAD180: 3-hydroxyacyl-[acyl-carrier-protein] dehydratase (n-C18:0) | (R)-3-Hydroxyoctadecanoyl-[acyl-carrier protein] -> H2O + trans-octadec-2-enoyl-[acyl-carrier protein] | cytosol | 4.2.1.59 | 0000000.0.peg.1806 [g4] | -
3OAS60: 3-oxoacyl-[acyl-carrier-protein] synthase (n-C6:0) | Butyryl-ACP (n-C4:0ACP) + H+ + Malonyl-[acyl-carrier protein] -> 3-Oxohexanoyl-[acyl-carrier protein] + acyl carrier protein + CO2 | cytosol | 2.3.1.41 | 0000000.0.peg.102 [g7] and 0000000.0.peg.96 [g8] | -
3OAR60: 3-oxoacyl-[acyl-carrier-protein] reductase (n-C6:0) | 3-Oxohexanoyl-[acyl-carrier protein] + H+ + NADPH <-> (R)-3-Hydroxyhexanoyl-[acyl-carrier protein] + NADP+ | cytosol | 1.1.1.100 | 0000000.0.peg.99 [g6] | -
3HAD60: 3-hydroxyacyl-[acyl-carrier-protein] dehydratase (n-C6:0) | (R)-3-Hydroxyhexanoyl-[acyl-carrier protein] -> H2O + trans-Hex-2-enoyl-[acyl-carrier protein] | cytosol | 4.2.1.59 | 0000000.0.peg.1806 [g4] | -
3OAS80: 3-oxoacyl-[acyl-carrier-protein] synthase (n-C8:0) | H+ + Hexanoyl-ACP (n-C6:0ACP) + Malonyl-[acyl-carrier protein] -> 3-Oxooctanoyl-[acyl-carrier protein] + acyl carrier protein + CO2 | cytosol | 2.3.1.41 | 0000000.0.peg.102 [g7] and 0000000.0.peg.96 [g8] | -
3OAR80: 3-oxoacyl-[acyl-carrier-protein] reductase (n-C8:0) | 3-Oxooctanoyl-[acyl-carrier protein] + H+ + NADPH <-> (R)-3-Hydroxyoctanoyl-[acyl-carrier protein] + NADP+ | cytosol | 1.1.1.100 | 0000000.0.peg.99 [g6] | -
3HAD80: 3-hydroxyacyl-[acyl-carrier-protein] dehydratase (n-C8:0) | (R)-3-Hydroxyoctanoyl-[acyl-carrier protein] -> H2O + trans-Oct-2-enoyl-[acyl-carrier protein] | cytosol | 4.2.1.59 | 0000000.0.peg.1806 [g4] | -
G1PACT: glucosamine-1-phosphate N-acetyltransferase | Acetyl-CoA + D-Glucosamine 1-phosphate -> N-Acetyl-D-glucosamine 1-phosphate + CoA + H+ | cytosol | 2.3.1.157 | 457416.3.peg.7 [g223] | -
UAGDP: UDP-N-acetylglucosamine diphosphorylase | N-Acetyl-D-glucosamine 1-phosphate + H+ + UTP -> Diphosphate + UDP-N-acetyl-alpha-D-glucosamine(2-) | cytosol | 2.7.7.23 | 457416.3.peg.7 [g223] | -
ACGAMT: UDP-N-acetylglucosamine:undecaprenylphosphate N-acetylglucosamine -1-phosphate transferase | UDP-N-acetyl-alpha-D-glucosamine(2-) + Undecaprenyl phosphate -> UMP + Undecaprenyl diphospho N-acetyl-glucosamine | cytosol | 2.7.8.33 | 0000000.0.peg.1108 [g17] | -
UAG2E: UDP-N-acetylglucosamine 2-epimerase | UDP-N-acetyl-alpha-D-glucosamine(2-) <-> UDP-N-acetyl-D-mannosamine | cytosol | 5.1.3.14 | 0000000.0.peg.1109 [g501] | -
UAGPT3: UDP-N-acetylglucosamine-N-acetylmuramyl-(pentapeptide)pyrophosphoryl-undecaprenol N-acetylglucosamine transferase | UDP-N-acetyl-alpha-D-glucosamine(2-) + Undecaprenyl-diphospho-N-acetylmuramoyl-L-alanyl-D-glutamyl-meso-2,6-diaminopimeloyl-D-alanyl-D-alanine -> H+ + Undecaprenyl-diphospho-N-acetylmuramoyl-(N-acetylglucosamine)-L-ala-D-glu-meso-2,6-diaminopimeloyl-D-ala-D-ala + UDP | cytosol | 2.4.1.227 | 0000000.0.peg.501 [g507] | -
GF6PTA: glutamine-fructose-6-phosphate transaminase | D-Fructose 6-phosphate + L-glutamine -> D-Glucosamine 6-phosphate + L-glutamate(1-) | cytosol | 2.6.1.16 | 457416.3.peg.1522 [g235] | -
PGAMT: phosphoglucosamine mutase | D-Glucosamine 1-phosphate <-> D-Glucosamine 6-phosphate | cytosol | 5.4.2.10 | 457416.3.peg.1518 [g402] | -
GLUR: glutamate racemase | D-Glutamate <-> L-glutamate(1-) | cytosol | 5.1.1.3 | 457416.3.peg.1695 [g248] | -
UAPGR: UDP-N-acetylenolpyruvoylglucosamine reductase | H+ + NADPH + UDP-N-acetyl-3-O-(1-carboxyvinyl)-D-glucosamine -> NADP+ + UDP-N-acetylmuramate | cytosol | 1.1.1.158 | 0000000.0.peg.716 [g510] | -
UAMAS: UDP-N-acetylmuramoyl-L-alanine synthetase | L-alanine + ATP + UDP-N-acetylmuramate -> ADP + H+ + phosphate + UDP-N-acetylmuramoyl-L-alanine | cytosol | 6.3.2.8 | 0000000.0.peg.500 [g509] | -
UAMAGS: UDP-N-acetylmuramoyl-L-alanyl-D-glutamate synthetase | ATP + D-Glutamate + UDP-N-acetylmuramoyl-L-alanine -> ADP + H+ + phosphate + UDP-N-acetylmuramoyl-L-alanyl-D-glutamate | cytosol | 6.3.2.9 | 0000000.0.peg.502 [g508] | -
UAAGDS: UDP-N-acetylmuramoyl-L-alanyl-D-glutamyl-meso-2,6-diaminopimelate synthetase | meso-2,6-Diaminoheptanedioate + ATP + UDP-N-acetylmuramoyl-L-alanyl-D-glutamate -> ADP + H+ + phosphate + UDP-N-acetylmuramoyl-L-alanyl-D-gamma-glutamyl-meso-2,6-diaminopimelate | cytosol | 6.3.2.13 | 0000000.0.peg.505 [g499] | -
UGMDDS: UDP-N-acetylmuramoyl-L-alanyl-D-glutamyl-meso-2,6-diaminopimeloyl-D-alanyl-D-alanine synthetase | D-Alanyl-D-alanine + ATP + UDP-N-acetylmuramoyl-L-alanyl-D-gamma-glutamyl-meso-2,6-diaminopimelate -> ADP + H+ + phosphate + UDP-N-acetylmuramoyl-L-alanyl-D-glutamyl-meso-2,6-diaminopimeloyl-D-alanyl-D-alanine | cytosol | 6.3.2.15 | 0000000.0.peg.504 [g514] | -
PAPPT3: phospho-N-acetylmuramoyl-pentapeptide-transferase (meso-2,6-diaminopimelate) | Undecaprenyl phosphate + UDP-N-acetylmuramoyl-L-alanyl-D-glutamyl-meso-2,6-diaminopimeloyl-D-alanyl-D-alanine -> Undecaprenyl-diphospho-N-acetylmuramoyl-L-alanyl-D-glutamyl-meso-2,6-diaminopimeloyl-D-alanyl-D-alanine + UMP | cytosol | 2.7.8.13 | 0000000.0.peg.503 [g391] | -
UDCPDP: undecaprenyl-diphosphatase | H2O + Undecaprenyl diphosphate -> H+ + phosphate + Undecaprenyl phosphate | cytosol | 3.6.1.27 | 0000000.0.peg.328 [g511] | -
UDPGALM: UDPgalactopyranose mutase | UDP-D-galactose(2-) -> UDP-D-galacto-1,4-furanose | cytosol | 5.4.99.9 | 0000000.0.peg.785 [g512] | -

Genes: 0000000.0.peg.1806, 0000000.0.peg.99, 0000000.0.peg.102, 0000000.0.peg.96, 0000000.0.peg.1108, 457416.3.peg.7, 457416.3.peg.1522, 457416.3.peg.1695, 0000000.0.peg.503, 457416.3.peg.1518, 0000000.0.peg.505, 0000000.0.peg.1109, 0000000.0.peg.501, 0000000.0.peg.502, 0000000.0.peg.500, 0000000.0.peg.716, 0000000.0.peg.328, 0000000.0.peg.785, 0000000.0.peg.504